NP_bin_1_pep (JianfengLiu1/Biohydrogen_GEMs_iMeta): Metabolite Repair
Organism: an organism or community that the file does not name
8 reactions and 1 gene.
The model file names no subsystems; reactions are grouped by the subsystem or pathway that their identifiers have in BiGG, VMH, KEGG or MetaCyc, so a group may be only a fragment of its pathway.

1. NADH hydratase (NADHHR)
   H2O + NADH => (R)-NADHX  (cytosol)
   Genes: NP_bin_1_GM000900 (can also be spontaneous)

2. NADHX epimerase (NADHXE)
   Adenosine 5'-(3-{5-[(2S)-5-carbamoyl-2-hydroxy-3,4-dihydropyridin-1-yl]-5-deoxy-?-D-ribofuranosyl} dihydrogen diphosphate) <=> (R)-NADHX  (cytosol)

3. NADH hydratase (NADHHS)
   H2O + NADH => Adenosine 5'-(3-{5-[(2S)-5-carbamoyl-2-hydroxy-3,4-dihydropyridin-1-yl]-5-deoxy-?-D-ribofuranosyl} dihydrogen diphosphate)  (cytosol)
   Genes: NP_bin_1_GM000900 (can also be spontaneous)

4. NADHX dehydratase (NADHXD)
   ADP + Adenosine 5'-(3-{5-[(2S)-5-carbamoyl-2-hydroxy-3,4-dihydropyridin-1-yl]-5-deoxy-?-D-ribofuranosyl} dihydrogen diphosphate) => AMP + H+ + NADH + Phosphate  (cytosol)

5. NADPH hydratase (NADPHHR)
   H2O + NADPH => (R)-NADPHX  (cytosol)
   Genes: NP_bin_1_GM000900 (can also be spontaneous)

6. NADPHX epimerase (NADPHXE)
   (R)-NADPHX <=> (S)-NADPHX  (cytosol)

7. NADPHX dehydratase (NADPHXD)
   ADP + (S)-NADPHX => AMP + H+ + NADPH + Phosphate  (cytosol)

8. NADPH hydratase (NADPHHS)
   H2O + NADPH => (S)-NADPHX  (cytosol)
   Genes: NP_bin_1_GM000900 (can also be spontaneous)